Cardiolipin Biosynthesis CL(a-13:0/i-12:0/i-24:0/i-21:0)[rac] (PW381736)

Organism: Homo sapiens
Category: Metabolic

Description
Cardiolipin (CL) is an important component of the inner mitochondrial membrane where it constitutes about 20% of the total lipid composition. It is essential for the optimal function of numerous enzymes that are involved in mitochondrial energy metabolism (Wikipedia). Cardiolipin biosynthesis occurs mainly in the mitochondria, but there also exists an alternative synthesis route for CDP-diacylglycerol that takes place in the endoplasmic reticulum. This second route may supplement this pathway. All membrane-localized enzymes are coloured dark green in the image. First, dihydroxyacetone phosphate (or glycerone phosphate) from glycolysis is used by the cytosolic enzyme glycerol-3-phosphate dehydrogenase [NAD(+)] to synthesize sn-glycerol 3-phosphate. Second, the mitochondrial outer membrane enzyme glycerol-3-phosphate acyltransferase esterifies an acyl-group to the sn-1 position of sn-glycerol 3-phosphate to form 1-acyl-sn-glycerol 3-phosphate (lysophosphatidic acid or LPA). Third, the enzyme 1-acyl-sn-glycerol-3-phosphate acyltransferase converts LPA into phosphatidic acid (PA or 1,2-diacyl-sn-glycerol 3-phosphate) by esterifying an acyl-group to the sn-2 position of the glycerol backbone. PA is then transferred to the inner mitochondrial membrane to continue cardiolipin synthesis. Fourth, magnesium-dependent phosphatidate cytidylyltransferase catalyzes the conversion of PA into CDP-diacylglycerol. Fifth, CDP-diacylglycerol--glycerol-3-phosphate 3-phosphatidyltransferase synthesizes phosphatidylglycerophosphate (PGP). Sixth, phosphatidylglycerophosphatase and protein-tyrosine phosphatase dephosphorylates PGP to form phosphatidylglycerol (PG). Last, cardiolipin synthase catalyzes the synthesis of cardiolipin by transferring a phosphatidyl group from a second CDP-diacylglycerol to PG. It requires a divalent metal cation cofactor.

Proteins
Glycerol-3-phosphate dehydrogenase [NAD(+)], cytoplasmic (GPD1, P21695); 1-Acyl-sn-glycerol-3-phosphate acyltransferase epsilon (AGPAT5, Q9NUQ2); Phosphatidate cytidylyltransferase 2 (CDS2, O95674); CDP-diacylglycerol--glycerol-3-phosphate 3-phosphatidyltransferase, mitochondrial (PGS1, Q32NB8); Phosphatidylglycerophosphatase and protein-tyrosine phosphatase 1 (PTPMT1, Q8WUK0); Cardiolipin synthase (CRLS1, Q9UJA2); Glycerol-3-phosphate acyltransferase

Genes in the diagram
GPAM

Metabolites
Anteisotridecanoyl-CoA; CDP-DG(a-13:0/i-12:0); CDP-DG(i-24:0/i-21:0); Coenzyme A; Cytidine monophosphate; Cytidine triphosphate; Dihydroxyacetone phosphate; Glycerol 3-phosphate; Hydrogen Ion; Isododecanoyl-CoA; LysoPA(a-13:0/0:0); NAD; NADH; PA(a-13:0/i-12:0); PG(16:0/16:0); PGP(a-13:0/i-12:0); Phosphate; Pyrophosphate; Water

Reactions among these elements
1. Dihydroxyacetone phosphate + NADH => Glycerol 3-phosphate + NAD; enzyme: Glycerol-3-phosphate dehydrogenase [NAD(+)], cytoplasmic (GPD1)
2. Anteisotridecanoyl-CoA + Glycerol 3-phosphate => Coenzyme A + LysoPA(a-13:0/0:0); enzyme: Glycerol-3-phosphate acyltransferase (GPAM)
3. LysoPA(a-13:0/0:0) + Isododecanoyl-CoA => PA(a-13:0/i-12:0) + Coenzyme A; enzyme: 1-Acyl-sn-glycerol-3-phosphate acyltransferase epsilon (AGPAT5)
4. Cytidine triphosphate + PA(a-13:0/i-12:0) => Pyrophosphate + CDP-DG(a-13:0/i-12:0); enzyme: Phosphatidate cytidylyltransferase 2 (CDS2)
5. CDP-DG(a-13:0/i-12:0) + Glycerol 3-phosphate => PGP(a-13:0/i-12:0) + Cytidine monophosphate; enzyme: CDP-diacylglycerol--glycerol-3-phosphate 3-phosphatidyltransferase, mitochondrial (PGS1)

References
PMID 16678169, PMID 21173190, PMID 22409430, PMID 16460752